One subsystem of KBase model GCF_000008205.1, a genome-scale metabolic model of Mesomycoplasma hyopneumoniae J: 4 reactions.
The model file names no subsystems; reactions are grouped by the subsystem or pathway that their identifiers have in BiGG, VMH, KEGG or MetaCyc, so a group may be only a fragment of its pathway.

1. FabH, EC 2.3.1.180
   CoA + CO2 + Acetoacetyl-ACP => Acetyl-CoA + Malonyl-acyl-carrierprotein-  (cytosol)

2. fatty-acyl-ACP synthase (n-C14:1ACP), mitochondrial
   3 H2O + 3 NADP + CO2 + ACP + Tetradecenoyl-ACP => 3 NADPH + O2 + 2 H+ + Dodecanoyl-ACP + Malonyl-acyl-carrierprotein-  (cytosol)

3. fatty-acid--CoA ligase (tetradecenoate), peroxisomal
   PPi + AMP + Tetradecenoyl-CoA => ATP + CoA + tetradecenoate  (cytosol)

4. Myristicoyl-CoA desaturase (n-C14:0CoA -> n-C14:1CoA)
   2 H2O + NADP + Tetradecenoyl-CoA => NADPH + O2 + 2 H+ + Myristoyl-CoA  (cytosol)

Subsystem: Fatty acid biosynthesis